One subsystem of NT5023 (franciscozorrilla/melanie_screen_GEMs), a genome-scale metabolic model of an organism or community that the file does not name: 4 reactions and 1 gene.
The model file names no subsystems; reactions are grouped by the subsystem or pathway that their identifiers have in BiGG, VMH, KEGG or MetaCyc, so a group may be only a fragment of its pathway.

1. Alpha-glucuronidase, de-branching xylan
   H2O + Xylan (4 backbone units, 1 glcur side chain) ⇌ D-Glucuronate + Xylotetraose  (cytosol)

2. Exo-xylosidase
   3 H2O + Xylotetraose ⇌ 4 D-Xylose  (cytosol)
   Genes: LR134354_1_623

3. Exo-xylosidase
   2 H2O + Xylotriose ⇌ 3 D-Xylose  (cytosol)
   Genes: LR134354_1_623

4. Exo-xylosidase
   H2O + Xylobiose ⇌ 2 D-Xylose  (cytosol)
   Genes: LR134354_1_623

Subsystem: Xylan Metabolism